Bifidobacterium_SEED_model (itsamit/BovineGut): Nicotinate and nicotinamide metabolism
Organism: an organism or community that the file does not name
12 reactions and 12 genes.
The model file names no subsystems; reactions are grouped by the subsystem or pathway that their identifiers have in BiGG, VMH, KEGG or MetaCyc, so a group may be only a fragment of its pathway.

- H2O + Nicotinamide → NH3 + Niacin in the cytosol_0. Nicotinamide amidohydrolase (EC 3.5.1.19, 3.5.1.4), encoded by fig|6666666.1104739.peg.375.
- PPi + Nicotinate ribonucleotide ⇌ PRPP + Niacin in the cytosol_0. Nicotinate D ribonucleotide diphosphate phosphoribosyltransferase (EC 2.4.2.11), encoded by fig|6666666.1104739.peg.1954 or fig|6666666.1104739.peg.1564.
- H+ + PRPP + Quinolinate → CO2 + PPi + Nicotinate ribonucleotide in the cytosol_0. Nicotinate nucleotide pyrophosphate phosphoribosyltransferase carboxylating (EC 2.4.2.19), encoded by fig|6666666.1104739.peg.540 or fig|6666666.1104739.peg.162.
- ATP + Nicotinate ribonucleotide ⇌ PPi + Deamido-NAD in the cytosol_0. ATP:nicotinamide-nucleotide adenylyltransferase (EC 2.7.7.1, 2.7.7.18), encoded by fig|6666666.1104739.peg.341 or fig|6666666.1104739.peg.341.
- H2O + ATP + L-Glutamine + Deamido-NAD → NAD + PPi + AMP + L-Glutamate + 2 H+ in the cytosol_0. Deamido-NAD+:L-glutamine amido-ligase (AMP-forming) (EC 6.3.5.1), encoded by fig|6666666.1104739.peg.451.
- ATP + NH3 + Deamido-NAD → NAD + PPi + AMP + 2 H+ in the cytosol_0. deamido NAD plus ammonia ligase AMP forming (EC 6.3.1.5, 6.3.5.1), encoded by fig|6666666.1104739.peg.451.
- NAD + NADPH ⇌ NADH + NADP in the cytosol_0. NADPH:NAD+ oxidoreductase (B-specific) (EC 1.6.1.1, 1.6.1.2, 1.6.1.3), encoded by fig|6666666.1104739.peg.199.
- ATP + N-Ribosylnicotinamide ⇌ ADP + H+ + Nicotinamide ribonucleotide in the cytosol_0. ATP:N-ribosylnicotinamide 5'-phosphotransferase (EC 2.7.1.22), encoded by fig|6666666.1104739.peg.915.
- ATP + Nicotinamide ribonucleotide ⇌ NAD + PPi in the cytosol_0. ATP:nicotinamide-nucleotide adenylyltransferase (EC 2.7.7.1, 2.7.7.18), encoded by fig|6666666.1104739.peg.341.
- ATP + NAD ⇌ NADP + ADP + H+ in the cytosol_0. ATP:NAD+ 2'-phosphotransferase (EC 2.7.1.23), encoded by fig|6666666.1104739.peg.328.
- O2 + L-Aspartate → H2O2 + H+ + Iminoaspartate in the cytosol_0. L aspartate oxygen oxidoreductase (EC 1.4.3.16), encoded by fig|6666666.1104739.peg.541.
- Glycerone-phosphate + Iminoaspartate → 2 H2O + Phosphate + Quinolinate in the cytosol_0. glycerone phosphate iminosuccinate alkyltransferase cyclizing (EC 2.5.1.72), encoded by fig|6666666.1104739.peg.542.

Genes: fig|6666666.1104739.peg.542, fig|6666666.1104739.peg.451, fig|6666666.1104739.peg.540, fig|6666666.1104739.peg.162, fig|6666666.1104739.peg.375, fig|6666666.1104739.peg.341, fig|6666666.1104739.peg.199, fig|6666666.1104739.peg.1954, fig|6666666.1104739.peg.1564, fig|6666666.1104739.peg.915, fig|6666666.1104739.peg.328, fig|6666666.1104739.peg.541